One subsystem of 1033743.3 (emmamglass/ProbioticsAndWomensHealth), a genome-scale metabolic model of Paenibacillus senegalensis JC66: 8 reactions and 11 genes.
The model file names no subsystems; reactions are grouped by the subsystem or pathway that their identifiers have in BiGG, VMH, KEGG or MetaCyc, so a group may be only a fragment of its pathway.
The model names genes by KEGG entries, such as ppsc:EHS13_18145. These are probably homologs, not this organism's own genes.

1. GLUTATHIONE PEROXIDASE 6, EC 1.11.1.9
   H2O2 + 2 GSH -> 2 H2O + Oxidized glutathione  (cytosol)
   Genes: ppsc:EHS13_18145 or agn:AFK25_07915

2. (5-Glutamyl)-peptide:amino-acid 5-glutamyltransferase, EC 2.3.2.2
   R-S-Glutathione + H2O <-> R-S-Cysteinylglycine + L-Glutamate  (cytosol)
   Genes: hhd:HBHAL_4230 or play:DNR44_006920 or ntr:B0W44_08545

3. Glutathione Gamma-Glutamylaminopeptidase, EC 2.3.2.2, 3.4.19.13
   H2O + GSH <-> L-Glutamate + Cys-Gly  (cytosol)
   Genes: hhd:HBHAL_4230 or play:DNR44_006920 or ntr:B0W44_08545

4. Glutathione:L-Amino-Acid 5-Glutamyltransferase, EC 2.3.2.2
   L-Amino acid + GSH <-> (5-L-Glutamyl)-L-amino acid + Cys-Gly  (cytosol)
   Genes: hhd:HBHAL_4230 or play:DNR44_006920 or ntr:B0W44_08545

5. L-cysteinylglycine dipeptidase, EC 3.4.11.1, 3.4.11.2, 3.4.11.23
   H2O + Cys-Gly <-> Glycine + L-Cysteine  (cytosol)
   Genes: grl:LPB144_04995 or bts:Btus_1800

6. Cytosol Aminopeptidase, EC 3.4.11.1, 3.4.11.2, 3.4.11.23
   H2O + R-S-Cysteinylglycine <-> R-S-Alanine + Glycine  (cytosol)
   Genes: grl:LPB144_04995 or bts:Btus_1800

7. S-adenosylmethioninamine:cadaverine 3-aminopropyltransferase, EC 2.5.1.16
   Cadaverine + S-Adenosylmethioninamine <-> Aminopropylcadaverine + H+ + 5-Methylthioadenosine  (cytosol)
   Genes: plv:ERIC2_c39070 or palg:HFP57_07120 or apak:AP3564_04180

8. Isocitrate Dehydrogenase (Nadp+), EC 1.1.1.42
   NADP + Isocitrate -> NADPH + CO2 + 2-Oxoglutarate  (cytosol)
   Genes: pprt:ET464_00660

Genes: ppsc:EHS13_18145, agn:AFK25_07915, hhd:HBHAL_4230, play:DNR44_006920, ntr:B0W44_08545, grl:LPB144_04995, bts:Btus_1800, plv:ERIC2_c39070, palg:HFP57_07120, apak:AP3564_04180, pprt:ET464_00660

Subsystem: Glutathione metabolism